One subsystem of filtered-Reactions.tbl (DriesClose/Validation-PaRMMoSaHN), a genome-scale metabolic model of an organism or community that the file does not name: 5 reactions and 2 genes.

reaction | equation | compartment | EC | gene rule | PMID
ATP:2-dehydro-3-deoxy-D-gluconate 6-phosphotransferase | ATP + 2-keto-3-deoxygluconate -> H+ + ADP + 2-Keto-3-deoxy-6-phosphogluconate | cytosol | 2.7.1.178, 2.7.1.45 | KDHFCO_04515 | -
2-dehydro-3-deoxy-D-gluconate-6-phosphate D-glyceraldehyde-3-phosphate-lyase | 2-Keto-3-deoxy-6-phosphogluconate <-> Pyruvate + Glyceraldehyde3-phosphate | cytosol | 4.1.2.55, 4.1.2.14 | - | -
2-dehydro-3-deoxy-D-galactonate-6-phosphate D-glyceraldehyde-3-phosphate-lyase (pyruvate-forming) | 2-Dehydro-3-deoxy-D-galactonate 6-phosphate <-> Pyruvate + Glyceraldehyde3-phosphate | cytosol | 4.1.2.55, 4.1.2.14 | - | -
D-4-Hydroxy-2-oxoglutarate glyoxylate-lyase | (2R)-2-hydroxy-4-oxopentanedioate <-> Pyruvate + Glyoxalate | cytosol | 4.1.2.55, 4.1.2.14 | KDHFCO_03370 | -
ATP:2-dehydro-3-deoxy-D-gluconate 6-phosphotransferase | ATP + 2-keto-3-deoxygluconate -> H+ + ADP + 2-Dehydro-3-deoxy-D-galactonate 6-phosphate | cytosol | 2.7.1.178, 2.7.1.45 | KDHFCO_04515 | -

Subsystem: 4-deoxy-L-threo-hex-4-enopyranuronate degradation